AGORA2 Bacteroides ovatus 3 8 47FAA: Drug metabolism (part 2 of 2)
Organism: Bacteroides ovatus 3 8 47FAA
359 reactions and 5 genes.

reaction | equation | compartment | EC | gene rule | PMID
glucuronide-thiomethyl-acetaminophen conjugate beta-glucuronidase | glucuronide-thiomethyl-acetaminophen conjugate + H2O => D-glucuronate + thiomethyl-conjugate-acetaminophen | cytosol | - | 665954.3.127_56.peg | -
glucuronide-thiomethyl-acetaminophen conjugate beta-glucuronidase  extracellular, periplasmatic | glucuronide-thiomethyl-acetaminophen conjugate + H2O => D-glucuronate + thiomethyl-conjugate-acetaminophen | periplasm | - | - | -
Heparin Lyase I, extracellular, periplasmatic | 2 H2O + heparan sulfate proteoglycan => Glucosamine 2,6-sulfate + 2 H+ + Heparan sulfate degradation product 1 + Heparan sulfate degradation product 2 | periplasm | - | - | -
H+/K+ Gastric/Non-Gastric P-ATPase And ABC ATPase, periplasmatic | ATP [cytosol] + H2O [cytosol] + potassium [periplasm] => ADP [cytosol] + H+ [periplasm] + potassium [cytosol] + phosphate [cytosol] | several | 3.6.3.10, 3.6.3.12 | - | -
Hesperetin 3 7-Diglucuronide beta-glucuronidase | H2O + Hesperetin 3,7-Diglucuronide => D-glucuronate + Hesperetin 7-O-Glucuronide (Aglycone Of Hesperidin) | cytosol | - | 665954.3.127_56.peg | -
Hesperetin 7-O-Glucuronide (Aglycone Of Hesperidin) beta-glucuronidase | H2O + Hesperetin 7-O-Glucuronide (Aglycone Of Hesperidin) => D-glucuronate + Hesperetin | cytosol | - | 665954.3.127_56.peg | -
Hesperetin 3 7-Diglucuronide beta-glucuronidase | H2O + Hesperetin 3,7-Diglucuronide => D-glucuronate + Hesperetin 3-O-Glucuronide (Aglycone Of Hesperidin) | cytosol | - | 665954.3.127_56.peg | -
Hesperetin 3-O-Glucuronide (Aglycone Of Hesperidin) beta-glucuronidase | H2O + Hesperetin 3-O-Glucuronide (Aglycone Of Hesperidin) => D-glucuronate + Hesperetin | cytosol | - | 665954.3.127_56.peg | -
Hesperetin 3 7-Diglucuronide beta-glucuronidase  extracellular, periplasmatic | H2O + Hesperetin 3,7-Diglucuronide => D-glucuronate + Hesperetin 3-O-Glucuronide (Aglycone Of Hesperidin) | periplasm | - | - | -
Hesperetin 3-O-Glucuronide (Aglycone Of Hesperidin) beta-glucuronidase  extracellular, periplasmatic | H2O + Hesperetin 3-O-Glucuronide (Aglycone Of Hesperidin) => D-glucuronate + Hesperetin | periplasm | - | - | -
Hesperetin 3 7-Diglucuronide beta-glucuronidase  extracellular, periplasmatic | H2O + Hesperetin 3,7-Diglucuronide => D-glucuronate + Hesperetin 7-O-Glucuronide (Aglycone Of Hesperidin) | periplasm | - | - | -
Hesperetin 7-O-Glucuronide (Aglycone Of Hesperidin) beta-glucuronidase  extracellular, periplasmatic | H2O + Hesperetin 7-O-Glucuronide (Aglycone Of Hesperidin) => D-glucuronate + Hesperetin | periplasm | - | - | -
Hesperetin 3-O-Glucuronide 7-Sulfate beta-glucuronidase | H2O + Hesperetin 3-O-Glucuronide 7-Sulfate => D-glucuronate + H+ + Hesperetin 7-O-Sulfate | cytosol | - | 665954.3.127_56.peg | -
Hesperetin 3-O-Glucuronide 7-Sulfate beta-glucuronidase  extracellular, periplasmatic | H2O + Hesperetin 3-O-Glucuronide 7-Sulfate => D-glucuronate + H+ + Hesperetin 7-O-Sulfate | periplasm | - | - | -
Hesperetin 7-O-Glucuronide 3-Sulfate beta-glucuronidase | H2O + Hesperetin 7-O-Glucuronide 3-Sulfate => D-glucuronate + H+ + Hesperetin 3-O-Sulfate | cytosol | - | 665954.3.127_56.peg | -
Hesperetin 7-O-Glucuronide 3-Sulfate beta-glucuronidase  extracellular, periplasmatic | H2O + Hesperetin 7-O-Glucuronide 3-Sulfate => D-glucuronate + H+ + Hesperetin 3-O-Sulfate | periplasm | - | - | -
ibuprofen acyl glucuronide beta-glucuronidase | H2O + ibuprofen acyl glucuronide => D-glucuronate + H+ + ibuprofen-S | cytosol | - | 665954.3.127_56.peg | -
ibuprofen acyl glucuronide beta-glucuronidase  extracellular, periplasmatic | H2O + ibuprofen acyl glucuronide => D-glucuronate + H+ + ibuprofen-S | periplasm | - | - | -
Indomethacin Glucuronide beta-glucuronidase | H2O + Indomethacin Glucuronide => D-glucuronate + H+ + Indomethacin | cytosol | - | 665954.3.127_56.peg | -
Indomethacin Glucuronide beta-glucuronidase  extracellular, periplasmatic | H2O + Indomethacin Glucuronide => D-glucuronate + H+ + Indomethacin | periplasm | - | - | -
Indanyl Glucuronide M1 beta-glucuronidase | H2O + Indanyl Glucuronide M1 => D-glucuronate + H+ + Indinavir | cytosol | - | 665954.3.127_56.peg | -
Indanyl Glucuronide M1 beta-glucuronidase  extracellular, periplasmatic | H2O + Indanyl Glucuronide M1 => D-glucuronate + H+ + Indinavir | periplasm | - | - | -
Isosorbide 5-Mononitrate 2-Beta-D-Glucuronide beta-glucuronidase | H2O + Isosorbide 5-Mononitrate 2-Beta-D-Glucuronide => D-glucuronate + Isosorbide 5-Mononitrate | cytosol | - | 665954.3.127_56.peg | -
Isosorbide 5-Mononitrate 2-Beta-D-Glucuronide beta-glucuronidase  extracellular, periplasmatic | H2O + Isosorbide 5-Mononitrate 2-Beta-D-Glucuronide => D-glucuronate + Isosorbide 5-Mononitrate | periplasm | - | - | -
Beta-2-1 fructan degradation, extracellular, periplasmatic | 2 H2O + Kestose (2 fru, 1 glc inulin-type fructo-oligosaccharide) => 2 D-Fructose + D-glucose | periplasm | - | - | -
Beta-2-1 fructan degradation, extracellular, periplasmatic | 4 H2O + Kestopentaose (4 fru, 1 glc inulin-type fructo-oligosaccharide) => 4 D-Fructose + D-glucose | periplasm | - | - | -
Beta-2-1 fructan degradation, extracellular, periplasmatic | 3 H2O + Kestotetraose (3 fru, 1 glc inulin-type fructo-oligosaccharide) => 3 D-Fructose + D-glucose | periplasm | - | - | -
Ketoprofen Glucuronide beta-glucuronidase | H2O + Ketoprofen Glucuronide => D-glucuronate + H+ + Ketoprofen (2-(3-Benzoylphenyl)Propionic Acid) | cytosol | - | 665954.3.127_56.peg | -
Ketoprofen Glucuronide beta-glucuronidase  extracellular, periplasmatic | H2O + Ketoprofen Glucuronide => D-glucuronate + H+ + Ketoprofen (2-(3-Benzoylphenyl)Propionic Acid) | periplasm | - | - | -
Losartan-N1-glucuronide beta-glucuronidase | H2O + Losartan-N1-glucuronide => D-glucuronate + H+ + Losartan | cytosol | - | 665954.3.127_56.peg | -
Losartan-N1-glucuronide beta-glucuronidase  extracellular, periplasmatic | H2O + Losartan-N1-glucuronide => D-glucuronate + H+ + Losartan | periplasm | - | - | -
Losartan-M4 (glucuronide derivative) beta-glucuronidase | H2O + Losartan-M4 (glucuronide derivative) => D-glucuronate + H+ + Losartan-E3174/ losartan-M6 | cytosol | - | 665954.3.127_56.peg | -
Losartan-M4 (glucuronide derivative) beta-glucuronidase  extracellular, periplasmatic | H2O + Losartan-M4 (glucuronide derivative) => D-glucuronate + H+ + Losartan-E3174/ losartan-M6 | periplasm | - | - | -
Losartan-N2-glucuronide / Losartan-M7 beta-glucuronidase | H2O + Losartan-N2-glucuronide / Losartan-M7 => D-glucuronate + H+ + Losartan | cytosol | - | 665954.3.127_56.peg | -
Losartan-N2-glucuronide / Losartan-M7 beta-glucuronidase  extracellular, periplasmatic | H2O + Losartan-N2-glucuronide / Losartan-M7 => D-glucuronate + H+ + Losartan | periplasm | - | - | -
Alpha-mannan degradation, extracellular, periplasmatic | 139 H2O + Alpha-mannan, yeast, has a MW of about 25000 (PMID: 5461381), equals ~ 140 mannose units. ID according to iMM904 => 140 D-Mannose | periplasm | - | - | -
Midazolam-glucuronide beta-glucuronidase | H2O + Midazolam-Glucuronide => D-glucuronate + H+ + Midazolam | cytosol | - | 665954.3.127_56.peg | -
Midazolam-glucuronide beta-glucuronidase  extracellular, periplasmatic | H2O + Midazolam-Glucuronide => D-glucuronate + Midazolam | periplasm | - | - | -
Midazolam Glucuronide beta-glucuronidase | H2O + Midazolam Glucuronide => D-glucuronate + Midazolam | cytosol | - | 665954.3.127_56.peg | -
Midazolam Glucuronide beta-glucuronidase  extracellular, periplasmatic | H2O + Midazolam Glucuronide => D-glucuronate + Midazolam | periplasm | - | - | -
Misonidazole Glucuronide beta-glucuronidase | H2O + Misonidazole Glucuronide => D-glucuronate + Misonidazole | cytosol | - | 665954.3.127_56.peg | -
Misonidazole Glucuronide beta-glucuronidase  extracellular, periplasmatic | H2O + Misonidazole Glucuronide => D-glucuronate + Misonidazole | periplasm | - | - | -
Morphine 3-Glucuronide beta-glucuronidase | H2O + Morphine 3-Glucuronide => D-glucuronate + H+ + Morphine | cytosol | - | 665954.3.127_56.peg | -
Morphine 3-Glucuronide beta-glucuronidase  extracellular, periplasmatic | H2O + Morphine 3-Glucuronide => D-glucuronate + H+ + Morphine | periplasm | - | - | -
Morphine 6-Glucuronide beta-glucuronidase | H2O + Morphine 6-Glucuronide => D-glucuronate + H+ + Morphine | cytosol | - | 665954.3.127_56.peg | -
Morphine 6-Glucuronide beta-glucuronidase  extracellular, periplasmatic | H2O + Morphine 6-Glucuronide => D-glucuronate + H+ + Morphine | periplasm | - | - | -
Metronidazole Beta-D-Glucuronide beta-glucuronidase | H2O + Metronidazole Beta-D-Glucuronide => D-glucuronate + Metronidazole | cytosol | - | 665954.3.127_56.peg | -
Metronidazole Beta-D-Glucuronide beta-glucuronidase  extracellular, periplasmatic | H2O + Metronidazole Beta-D-Glucuronide => D-glucuronate + Metronidazole | periplasm | - | - | -
Nisoldipine (M5) Glucuronide beta-glucuronidase | H2O + Nisoldipine (M5) Glucuronide => D-glucuronate + H+ + Nisoldipine (M5) | cytosol | - | 665954.3.127_56.peg | -
Nisoldipine (M5) Glucuronide beta-glucuronidase  extracellular, periplasmatic | H2O + Nisoldipine (M5) Glucuronide => D-glucuronate + H+ + Nisoldipine (M5) | periplasm | - | - | -
Norverapamil Glucuronide beta-glucuronidase | H2O + H+ + Norverapamil Glucuronide => D-glucuronate + Norverapamil | cytosol | - | 665954.3.127_56.peg | -
beta-glucuronidase reaction product export Norverapamil, periplasmatic | Norverapamil [cytosol] => Norverapamil [periplasm] | several | - | - | -
Norverapamil Glucuronide beta-glucuronidase  extracellular, periplasmatic | H2O + H+ + Norverapamil Glucuronide => D-glucuronate + Norverapamil | periplasm | - | - | -
Nitrazepam Microbiota nitroreduction | 3 H+ + 3 NADPH + Nitrazepam, Benzalin, Neozepam <=> 7-Amino Nitrozepam + 2 H2O + 3 NADP+ | cytosol | - | 665954.3.3587.peg or 665954.3.3873.peg | -
N-Hydroxylated Phenacetin Glucuronide beta-glucuronidase | N-Hydroxylated Phenacetin Glucuronide + H2O => N-Hydroxylated Phenacetin + D-glucuronate | cytosol | - | 665954.3.127_56.peg | -
N-Hydroxylated Phenacetin Glucuronide beta-glucuronidase  extracellular, periplasmatic | N-Hydroxylated Phenacetin Glucuronide + H2O => N-Hydroxylated Phenacetin + D-glucuronate | periplasm | - | - | -
O-Desmethylepigalantamine Glucuronide beta-glucuronidase | H2O + O-Desmethylepigalantamine Glucuronide => D-glucuronate + O-Desmethylepigalantamine | cytosol | - | 665954.3.127_56.peg | -
O-Desmethylepigalantamine Glucuronide beta-glucuronidase  extracellular, periplasmatic | H2O + O-Desmethylepigalantamine Glucuronide => D-glucuronate + O-Desmethylepigalantamine | periplasm | - | - | -
O-Desmethylgalantamine Glucuronide beta-glucuronidase | H2O + O-Desmethylgalantamine Glucuronide => D-glucuronate + O-Desmethylgalantamine | cytosol | - | 665954.3.127_56.peg | -
O-Desmethylgalantamine Glucuronide beta-glucuronidase  extracellular, periplasmatic | H2O + O-Desmethylgalantamine Glucuronide => D-glucuronate + O-Desmethylgalantamine | periplasm | - | - | -
Etravarine Monohydroxylated Glucuronide (M7) beta-glucuronidase | H2O + Etravarine Monohydroxylated Glucuronide (M7) => D-glucuronate + H+ + Etravarine Monohydroxylated (M1, M2, M3) | cytosol | - | 665954.3.127_56.peg | -
Etravarine Monohydroxylated Glucuronide (M7) beta-glucuronidase  extracellular, periplasmatic | H2O + Etravarine Monohydroxylated Glucuronide (M7) => D-glucuronate + H+ + Etravarine Monohydroxylated (M1, M2, M3) | periplasm | - | - | -
Phenobarbital O-Glucuronide beta-glucuronidase | H2O + Phenobarbital O-Glucuronide => D-glucuronate + P-Hydroxyphenobarbital | cytosol | - | 665954.3.127_56.peg | -
Phenobarbital O-Glucuronide beta-glucuronidase  extracellular, periplasmatic | H2O + Phenobarbital O-Glucuronide => D-glucuronate + P-Hydroxyphenobarbital | periplasm | - | - | -
3-(3-Hydroxyphenyl)Propionate Glucuronide beta-glucuronidase | H2O + 3-(3-Hydroxyphenyl)Propionate Glucuronide => D-glucuronate + p-hydroxyphenylpropionic acid | cytosol | - | 665954.3.127_56.peg | -
3-(3-hydroxyphenyl)propionate glucuronide beta-glucuronidase  extracellular, periplasmatic | H2O + 3-(3-Hydroxyphenyl)Propionate Glucuronide => D-glucuronate + p-hydroxyphenylpropionic acid | periplasm | - | - | -
Phenacetin Glucuronide beta-glucuronidase | H2O + Phenacetin Glucuronide => N-Hydroxylated Phenacetin + D-glucuronate | cytosol | - | 665954.3.127_56.peg | -
Phenacetin Glucuronide beta-glucuronidase  extracellular, periplasmatic | H2O + Phenacetin Glucuronide => N-Hydroxylated Phenacetin + D-glucuronate | periplasm | - | - | -
Probenecid Acyl Beta-D-Glucuronide beta-glucuronidase | H2O + Probenecid Acyl Beta-D-Glucuronide => D-glucuronate + H+ + Probenecid | cytosol | - | 665954.3.127_56.peg | -
Probenecid Acyl Beta-D-Glucuronide beta-glucuronidase  extracellular, periplasmatic | H2O + Probenecid Acyl Beta-D-Glucuronide => D-glucuronate + H+ + Probenecid | periplasm | - | - | -
Prontosil Glucuronide beta-glucuronidase | H2O + Prontosil Glucuronide => D-glucuronate + Prontosil | cytosol | - | 665954.3.127_56.peg | -
Prontosil Glucuronide beta-glucuronidase  extracellular, periplasmatic | H2O + Prontosil Glucuronide => D-glucuronate + Prontosil | periplasm | - | - | -
Propranolol Glucuronide beta-glucuronidase | H2O + Propranolol Glucuronide => D-glucuronate + Propranolol | cytosol | - | 665954.3.127_56.peg | -
Propranolol Glucuronide beta-glucuronidase  extracellular, periplasmatic | H2O + Propranolol Glucuronide => D-glucuronate + Propranolol | periplasm | - | - | -
Paroxetine Mii Glucuronide beta-glucuronidase | H2O + Paroxetine Mii Glucuronide => D-glucuronate + H+ + Paroxetine Mii | cytosol | - | 665954.3.127_56.peg | -
Paroxetine Mii Glucuronide beta-glucuronidase  extracellular, periplasmatic | H2O + Paroxetine Mii Glucuronide => D-glucuronate + H+ + Paroxetine Mii | periplasm | - | - | -
Paroxetine Mi Glucuronide beta-glucuronidase | H2O + Paroxetine Mi Glucuronide => D-glucuronate + H+ + Paroxetine Mi | cytosol | - | 665954.3.127_56.peg | -
Paroxetine Mi Glucuronide beta-glucuronidase  extracellular, periplasmatic | H2O + Paroxetine Mi Glucuronide => D-glucuronate + H+ + Paroxetine Mi | periplasm | - | - | -
pitavastatin-glucuronide beta-glucuronidase | 2 H2O + pitavastatin-glucuronide => 2 D-glucuronate + 2 H+ + pitavastatin | cytosol | - | 665954.3.127_56.peg | -
pitavastatin-glucuronide beta-glucuronidase  extracellular, periplasmatic | 2 H2O + pitavastatin-glucuronide => 2 D-glucuronate + 2 H+ + pitavastatin | periplasm | - | - | -
pravastatin glucuronide beta-glucuronidase | H2O + pravastatin glucuronide => D-glucuronate + pravastatin | cytosol | - | 665954.3.127_56.peg | -
pravastatin glucuronide beta-glucuronidase  extracellular, periplasmatic | H2O + pravastatin glucuronide => D-glucuronate + pravastatin | periplasm | - | - | -
Pyrimidine-Nucleoside Phosphorylase (Brivudine) | 2 Brivudine + O2 + 2 phosphate => 2 (E)-5-(2-Bromovinyl)Uracil + 2 alpha-D-Ribose 1-phosphate | cytosol | - | 665954.3.2632_17.peg | -
Pyrimidine-Nucleoside Phosphorylase (Sorivudine) | phosphate + Sorivudine => (E)-5-(2-Bromovinyl)Uracil + alpha-D-Ribose 1-phosphate | cytosol | - | 665954.3.2632_17.peg | -
Lactam N-Glucuronide Of R406 beta-glucuronidase | H2O + Lactam N-Glucuronide Of R406 => D-glucuronate + H+ + R406 | cytosol | - | 665954.3.127_56.peg | -
Lactam N-Glucuronide Of R406 beta-glucuronidase  extracellular, periplasmatic | H2O + Lactam N-Glucuronide Of R406 => D-glucuronate + H+ + R406 | periplasm | - | - | -
Glucuronide R529 beta-glucuronidase | H2O + Glucuronide R529 => D-glucuronate + H+ + R529 | cytosol | - | 665954.3.127_56.peg | -
Glucuronide R529 beta-glucuronidase  extracellular, periplasmatic | H2O + Glucuronide R529 => D-glucuronate + H+ + R529 | periplasm | - | - | -
Regorafenib-glucuronide beta-glucuronidase | H2O + regorafenib-N-ß-glucuronide => D-glucuronate + H+ + Regorafenib | cytosol | - | 665954.3.127_56.peg | -
Regorafenib-glucuronide beta-glucuronidase  extracellular, periplasmatic | H2O + regorafenib-N-ß-glucuronide => D-glucuronate + H+ + Regorafenib | periplasm | - | - | -
Repaglinide Acyl-Beta-D-Glucuronide beta-glucuronidase | H2O + Repaglinide Acyl-Beta-D-Glucuronide => D-glucuronate + H+ + Repaglinide | cytosol | - | 665954.3.127_56.peg | -
Repaglinide Acyl-Beta-D-Glucuronide beta-glucuronidase  extracellular, periplasmatic | H2O + Repaglinide Acyl-Beta-D-Glucuronide => D-glucuronate + H+ + Repaglinide | periplasm | - | - | -
SKF 104557 Carbamyl Glucuronide beta-glucuronidase | H2O + SKF 104557 Carbamyl Glucuronide => CO2 + D-glucuronate + H+ + SKF 104557 (N-Despropyl Ropinirole) | cytosol | - | 665954.3.127_56.peg | -
SKF 104557 Carbamyl Glucuronide beta-glucuronidase  extracellular, periplasmatic | H2O + SKF 104557 Carbamyl Glucuronide => CO2 + D-glucuronate + H+ + SKF 104557 (N-Despropyl Ropinirole) | periplasm | - | - | -
SKF 96990 Glucuronide beta-glucuronidase | H2O + SKF 96990 Glucuronide => D-glucuronate + SKF 96990 | cytosol | - | 665954.3.127_56.peg | -
SKF 96990 Glucuronide beta-glucuronidase  extracellular, periplasmatic | H2O + SKF 96990 Glucuronide => D-glucuronate + SKF 96990 | periplasm | - | - | -
SKF 89124 Glucuronide beta-glucuronidase | H2O + SKF 89124 Glucuronide => D-glucuronate + Hydroxy Ropinirole | cytosol | - | 665954.3.127_56.peg | -
SKF 89124 Glucuronide beta-glucuronidase  extracellular, periplasmatic | H2O + SKF 89124 Glucuronide => D-glucuronate + Hydroxy Ropinirole | periplasm | - | - | -
rosuvastatin-glucuronide beta-glucuronidase | 2 H2O + rosuvastatin-glucuronide => 2 D-glucuronate + 2 H+ + rosuvastatin | cytosol | - | 665954.3.127_56.peg | -
rosuvastatin-glucuronide beta-glucuronidase  extracellular, periplasmatic | 2 H2O + rosuvastatin-glucuronide => 2 D-glucuronate + 2 H+ + rosuvastatin | periplasm | - | - | -
R-6-Hydroxywarfarin Glucuronate beta-glucuronidase | R-6-Hydroxywarfarin Glucuronate + H2O => R-6-Hydroxywarfarin + D-glucuronate + 2 H+ | cytosol | - | 665954.3.127_56.peg | -
R-6-Hydroxywarfarin Glucuronate beta-glucuronidase  extracellular, periplasmatic | R-6-Hydroxywarfarin Glucuronate + H2O => R-6-Hydroxywarfarin + D-glucuronate + 2 H+ | periplasm | - | - | -
R-7-Hydroxy Warfarin Glucuronate beta-glucuronidase | R-7-Hydroxy Warfarin Glucuronate + H2O => R-7-Hydroxywarfarin + D-glucuronate + 2 H+ | cytosol | - | 665954.3.127_56.peg | -
R-7-Hydroxy Warfarin Glucuronate beta-glucuronidase  extracellular, periplasmatic | R-7-Hydroxy Warfarin Glucuronate + H2O => R-7-Hydroxywarfarin + D-glucuronate + 2 H+ | periplasm | - | - | -
R-8-Hydroxywarfarin Glucuronate beta-glucuronidase | R-8-Hydroxywarfarin Glucuronate + H2O => R-8-Hydroxywarfarin + D-glucuronate + 2 H+ | cytosol | - | 665954.3.127_56.peg | -
R-8-Hydroxywarfarin Glucuronate beta-glucuronidase  extracellular, periplasmatic | R-8-Hydroxywarfarin Glucuronate + H2O => R-8-Hydroxywarfarin + D-glucuronate + 2 H+ | periplasm | - | - | -
SCH 488128 beta-glucuronidase | H2O + SCH 488128 => Ezetimibe + D-glucuronate | cytosol | - | 665954.3.127_56.peg | -
SCH 488128 beta-glucuronidase  extracellular, periplasmatic | H2O + SCH 488128 => Ezetimibe + D-glucuronate | periplasm | - | - | -
SCH 57871 Glucuronide beta-glucuronidase | H2O + SCH 57871 Glucuronide => D-glucuronate + SCH 57871 | cytosol | - | 665954.3.127_56.peg | -
SCH 57871 Glucuronide beta-glucuronidase  extracellular, periplasmatic | H2O + SCH 57871 Glucuronide => D-glucuronate + SCH 57871 | periplasm | - | - | -
Nw 1689 Acyl Glucuronide beta-glucuronidase | H2O + Nw 1689 Acyl Glucuronide => D-glucuronate + H+ + Nw 1689 (N-Dealkylated Safinamide) | cytosol | - | 665954.3.127_56.peg | -
Nw 1689 Acyl Glucuronide beta-glucuronidase  extracellular, periplasmatic | H2O + Nw 1689 Acyl Glucuronide => D-glucuronate + H+ + Nw 1689 (N-Dealkylated Safinamide) | periplasm | - | - | -
Sulfathiazole Glucuronide beta-glucuronidase | H2O + Sulfathiazole Glucuronide => D-glucuronate + Sulfathiazole | cytosol | - | 665954.3.127_56.peg | -
Sulfathiazole Glucuronide beta-glucuronidase  extracellular, periplasmatic | H2O + Sulfathiazole Glucuronide => D-glucuronate + Sulfathiazole | periplasm | - | - | -
simvastatin-acyl-glucuronide beta-glucuronidase | H2O + simvastatin-acyl-glucuronide => D-glucuronate + H+ + simvastatin dihydroxy acid form | cytosol | - | 665954.3.127_56.peg | -
simvastatin-acyl-glucuronide beta-glucuronidase  extracellular, periplasmatic | H2O + simvastatin-acyl-glucuronide => D-glucuronate + H+ + simvastatin dihydroxy acid form | periplasm | - | - | -
2-Sulfamoylacetylphenol Glucuronide beta-glucuronidase | H2O + 2-Sulfamoylacetylphenol Glucuronide => D-glucuronate + H+ + 2-Sulfamoylacetylphenol | cytosol | - | 665954.3.127_56.peg | -
2-Sulfamoylacetylphenol Glucuronide beta-glucuronidase  extracellular, periplasmatic | H2O + 2-Sulfamoylacetylphenol Glucuronide => D-glucuronate + H+ + 2-Sulfamoylacetylphenol | periplasm | - | - | -
SN38 glucuronide beta-glucuronidase | H2O + SN38 glucuronide => D-glucuronate + H+ + SN-38 | cytosol | - | 665954.3.127_56.peg | -
SN38 glucuronide beta-glucuronidase  extracellular, periplasmatic | H2O + SN38 glucuronide => D-glucuronate + H+ + SN-38 | periplasm | - | - | -
Sulfinpyrazone Glucuronide beta-glucuronidase | H2O + Sulfinpyrazone Glucuronide => D-glucuronate + Sulfinpyrazone | cytosol | - | 665954.3.127_56.peg | -
Sulfinpyrazone Glucuronide beta-glucuronidase  extracellular, periplasmatic | H2O + Sulfinpyrazone Glucuronide => D-glucuronate + Sulfinpyrazone | periplasm | - | - | -
Sulfinpyrazone Sulfone Glucuronide beta-glucuronidase | H2O + Sulfinpyrazone Sulfone Glucuronide => D-glucuronate + Sulfinpyrazone Sulfone | cytosol | - | 665954.3.127_56.peg | -
Sulfinpyrazone Sulfone Glucuronide beta-glucuronidase  extracellular, periplasmatic | H2O + Sulfinpyrazone Sulfone Glucuronide => D-glucuronate + Sulfinpyrazone Sulfone | periplasm | - | - | -
Sitagliptin M3 (Ether Glucuronide Conjugate Of A Hydroxylated Derivative) beta-glucuronidase | H2O + Sitagliptin M3 (Ether Glucuronide Conjugate Of A Hydroxylated Derivative) => D-glucuronate + Sitagliptin | cytosol | - | 665954.3.127_56.peg | -
Sitagliptin M3 (Ether Glucuronide Conjugate Of A Hydroxylated Derivative) beta-glucuronidase  extracellular, periplasmatic | H2O + Sitagliptin M3 (Ether Glucuronide Conjugate Of A Hydroxylated Derivative) => D-glucuronate + Sitagliptin | periplasm | - | - | -
Sitagliptin M4 (N-Carbomyl Glucuronide Conjugate) beta-glucuronidase | H2O + H+ + Sitagliptin M4 (N-Carbomyl Glucuronide Conjugate) => CO2 + D-glucuronate + Sitagliptin | cytosol | - | 665954.3.127_56.peg | -
Sitagliptin M4 (N-Carbomyl Glucuronide Conjugate) beta-glucuronidase  extracellular, periplasmatic | H2O + H+ + Sitagliptin M4 (N-Carbomyl Glucuronide Conjugate) => CO2 + D-glucuronate + Sitagliptin | periplasm | - | - | -
S-4-Hydroxywarfarin Glucuronate beta-glucuronidase | S-4-Hydroxywarfarin Glucuronate + H2O => S-4-Hydroxywarfarin + D-glucuronate + 2 H+ | cytosol | - | 665954.3.127_56.peg | -
S-4-Hydroxywarfarin Glucuronate beta-glucuronidase  extracellular, periplasmatic | S-4-Hydroxywarfarin Glucuronate + H2O => S-4-Hydroxywarfarin + D-glucuronate + 2 H+ | periplasm | - | - | -
S-6-Hydroxywarfarin Glucuronate beta-glucuronidase | S-6-Hydroxywarfarin Glucuronate + H2O => S-6-Hydroxywarfarin + D-glucuronate + 2 H+ | cytosol | - | 665954.3.127_56.peg | -
S-6-Hydroxywarfarin Glucuronate beta-glucuronidase  extracellular, periplasmatic | S-6-Hydroxywarfarin Glucuronate + H2O => S-6-Hydroxywarfarin + D-glucuronate + 2 H+ | periplasm | - | - | -
N-(2-Methyl-3-Chlorophenyl)-Anthranilic Acid beta-glucuronidase | H2O + N-(2-Methyl-3-Chlorophenyl)-Anthranilic Acid => D-glucuronate + H+ + Tolfenamic Acid | cytosol | - | 665954.3.127_56.peg | -
N-(2-Methyl-3-Chlorophenyl)-Anthranilic Acid beta-glucuronidase  extracellular, periplasmatic | H2O + N-(2-Methyl-3-Chlorophenyl)-Anthranilic Acid => D-glucuronate + H+ + Tolfenamic Acid | periplasm | - | - | -
Troglitazone Glucuronide beta-glucuronidase | H2O + Troglitazone Glucuronide => D-glucuronate + Troglitazone | cytosol | - | 665954.3.127_56.peg | -
Troglitazone Glucuronide beta-glucuronidase  extracellular, periplasmatic | H2O + Troglitazone Glucuronide => D-glucuronate + Troglitazone | periplasm | - | - | -
N-(2-Hydroxymethyl-3-Chlorophenyl)-Anthranilic Acid beta-glucuronidase | H2O + N-(2-Hydroxymethyl-3-Chlorophenyl)-Anthranilic Acid => D-glucuronate + H+ + Tolfenamic Acid 2 | cytosol | - | 665954.3.127_56.peg | -
N-(2-Hydroxymethyl-3-Chlorophenyl)-Anthranilic Acid beta-glucuronidase  extracellular, periplasmatic | H2O + N-(2-Hydroxymethyl-3-Chlorophenyl)-Anthranilic Acid => D-glucuronate + H+ + Tolfenamic Acid 2 | periplasm | - | - | -
N-(2-Hydroxymethyl-3-Chloro-4-Hydroxyphenyl)-Anthranilic Acid beta-glucuronidase | H2O + N-(2-Hydroxymethyl-3-Chloro-4-Hydroxyphenyl)-Anthranilic Acid => D-glucuronate + H+ + Tolfenamic Acid 2A | cytosol | - | 665954.3.127_56.peg | -
N-(2-Hydroxymethyl-3-Chloro-4-Hydroxyphenyl)-Anthranilic Acid beta-glucuronidase  extracellular, periplasmatic | H2O + N-(2-Hydroxymethyl-3-Chloro-4-Hydroxyphenyl)-Anthranilic Acid => D-glucuronate + H+ + Tolfenamic Acid 2A | periplasm | - | - | -
N-(2-Formyl-3-Chlorophenyl) Anthranilic Acid beta-glucuronidase | H2O + N-(2-Formyl-3-Chlorophenyl) Anthranilic Acid => D-glucuronate + H+ + Tolfenamic Acid 3 | cytosol | - | 665954.3.127_56.peg | -
N-(2-Formyl-3-Chlorophenyl) Anthranilic Acid beta-glucuronidase  extracellular, periplasmatic | H2O + N-(2-Formyl-3-Chlorophenyl) Anthranilic Acid => D-glucuronate + H+ + Tolfenamic Acid 3 | periplasm | - | - | -
Tolfenamic Acid M4A beta-glucuronidase | H2O + Tolfenamic Acid M4A => D-glucuronate + H+ + Tolfenamic Acid 1A | cytosol | - | 665954.3.127_56.peg | -
Tolfenamic Acid M4A beta-glucuronidase  extracellular, periplasmatic | H2O + Tolfenamic Acid M4A => D-glucuronate + H+ + Tolfenamic Acid 1A | periplasm | - | - | -
N-(2-Methyl-3- Chloro-4-Hydroxyphenyl)-Anthranilic Acid beta-glucuronidase | H2O + N-(2-Methyl-3- Chloro-4-Hydroxyphenyl)-Anthranilic Acid => D-glucuronate + H+ + Tolfenamic Acid 1A | cytosol | - | 665954.3.127_56.peg | -
N-(2-Methyl-3- Chloro-4-Hydroxyphenyl)-Anthranilic Acid beta-glucuronidase  extracellular, periplasmatic | H2O + N-(2-Methyl-3- Chloro-4-Hydroxyphenyl)-Anthranilic Acid => D-glucuronate + H+ + Tolfenamic Acid 1A | periplasm | - | - | -
Tolfenamic Acid M5A beta-glucuronidase | H2O + Tolfenamic Acid M5A => D-glucuronate + Tolfenamic Acid 1B | cytosol | - | 665954.3.127_56.peg | -
Tolfenamic Acid M5A beta-glucuronidase  extracellular, periplasmatic | H2O + Tolfenamic Acid M5A => D-glucuronate + Tolfenamic Acid 1B | periplasm | - | - | -
Tolfenamic Acid M5B beta-glucuronidase | H2O + Tolfenamic Acid M5B => D-glucuronate + N-(2-Methyl-3-Chloro-5-Hydroxyphenyl)-Anthranilic Acid | cytosol | - | 665954.3.127_56.peg | -
N-(2-Methyl-3-Chloro-5-Hydroxyphenyl)-Anthranilic Acid beta-glucuronidase | H2O + N-(2-Methyl-3-Chloro-5-Hydroxyphenyl)-Anthranilic Acid => D-glucuronate + H+ + Tolfenamic Acid 1B | cytosol | - | 665954.3.127_56.peg | -
Tolfenamic Acid M5B beta-glucuronidase  extracellular, periplasmatic | H2O + Tolfenamic Acid M5B => D-glucuronate + N-(2-Methyl-3-Chloro-5-Hydroxyphenyl)-Anthranilic Acid | periplasm | - | - | -
N-(2-Methyl-3-Chloro-5-Hydroxyphenyl)-Anthranilic Acid beta-glucuronidase  extracellular, periplasmatic | H2O + N-(2-Methyl-3-Chloro-5-Hydroxyphenyl)-Anthranilic Acid => D-glucuronate + H+ + Tolfenamic Acid 1B | periplasm | - | - | -
N-(2-Carboxy-3-Chlorophenyl)-Anthranilic Acid beta-glucuronidase | H2O + N-(2-Carboxy-3-Chlorophenyl)-Anthranilic Acid => D-glucuronate + H+ + Tolfenamic Acid 4 | cytosol | - | 665954.3.127_56.peg | -
N-(2-Carboxy-3-Chlorophenyl)-Anthranilic Acid beta-glucuronidase  extracellular, periplasmatic | H2O + N-(2-Carboxy-3-Chlorophenyl)-Anthranilic Acid => D-glucuronate + H+ + Tolfenamic Acid 4 | periplasm | - | - | -
N-(2-Methyl-3-Chloro-4-Metoxyphenyl)-Anthranilic Acid beta-glucuronidase | H2O + N-(2-Methyl-3-Chloro-4-Metoxyphenyl)-Anthranilic Acid => D-glucuronate + H+ + Tolfenamic Acid 1X | cytosol | - | 665954.3.127_56.peg | -
N-(2-Methyl-3-Chloro-4-Metoxyphenyl)-Anthranilic Acid beta-glucuronidase  extracellular, periplasmatic | H2O + N-(2-Methyl-3-Chloro-4-Metoxyphenyl)-Anthranilic Acid => D-glucuronate + H+ + Tolfenamic Acid 1X | periplasm | - | - | -
Telmisartan Glucuronide beta-glucuronidase | H2O + Telmisartan Glucuronide => D-glucuronate + H+ + Telmisartan | cytosol | - | 665954.3.127_56.peg | -
Telmisartan Glucuronide beta-glucuronidase  extracellular, periplasmatic | H2O + Telmisartan Glucuronide => D-glucuronate + H+ + Telmisartan | periplasm | - | - | -
Tolcapone N-Acetyl Amino Glucuronide beta-glucuronidase | H2O + Tolcapone N-Acetyl Amino Glucuronide => D-glucuronate + Tolcapone N-Acetyl Amino Metabolite | cytosol | - | 665954.3.127_56.peg | -
Tolcapone N-Acetyl Amino Glucuronide beta-glucuronidase  extracellular, periplasmatic | H2O + Tolcapone N-Acetyl Amino Glucuronide => D-glucuronate + Tolcapone N-Acetyl Amino Metabolite | periplasm | - | - | -
Tolcapone Amine Glucuronide beta-glucuronidase | H2O + Tolcapone Amine Glucuronide => D-glucuronate + Tolcapone Amine Derivative | cytosol | - | 665954.3.127_56.peg | -
Tolcapone Amine Glucuronide beta-glucuronidase  extracellular, periplasmatic | H2O + Tolcapone Amine Glucuronide => D-glucuronate + Tolcapone Amine Derivative | periplasm | - | - | -
Tolcapone 3-Beta-D-Glucuronide beta-glucuronidase | H2O + Tolcapone 3-Beta-D-Glucuronide => D-glucuronate + Tolcapone | cytosol | - | 665954.3.127_56.peg | -
Tolcapone 3-Beta-D-Glucuronide beta-glucuronidase  extracellular, periplasmatic | H2O + Tolcapone 3-Beta-D-Glucuronide => D-glucuronate + Tolcapone | periplasm | - | - | -
Tempol 1-O-Glucuronide And 4-O-Glucoside beta-glucuronidase | H2O + Tempol 1-O-Glucuronide And 4-O-Glucoside => D-glucuronate + H+ + Tempol 4-O-Glucoside | cytosol | - | 665954.3.127_56.peg | -
Tempol 1-O-Glucuronide And 4-O-Glucoside beta-glucuronidase  extracellular, periplasmatic | H2O + Tempol 1-O-Glucuronide And 4-O-Glucoside => D-glucuronate + H+ + Tempol 4-O-Glucoside | periplasm | - | - | -
Tempol 4-O-Glucuronide beta-glucuronidase | H2O + Tempol 4-O-Glucuronide => D-glucuronate + H+ + Tempol Hydroxylamine | cytosol | - | 665954.3.127_56.peg | -
Tempol 4-O-Glucuronide beta-glucuronidase  extracellular, periplasmatic | H2O + Tempol 4-O-Glucuronide => D-glucuronate + H+ + Tempol Hydroxylamine | periplasm | - | - | -
thiomethyl-sulphoxide-acetaminophen-glucuronide beta-glucuronidase | H2O + thiomethyl-sulphoxide-acetaminophen-glucuronide => D-glucuronate + thiomethyl-sulphoxide-conjugate-acetaminophen | cytosol | - | 665954.3.127_56.peg | -
thiomethyl-sulphoxide-acetaminophen-glucuronide beta-glucuronidase  extracellular, periplasmatic | H2O + thiomethyl-sulphoxide-acetaminophen-glucuronide => D-glucuronate + thiomethyl-sulphoxide-conjugate-acetaminophen | periplasm | - | - | -
Xylan degradation, assumed extracellular, periplasmatic | 527 H2O + Oat spelt xylan => 528 aldehydo-D-xylose | periplasm | - | - | -
Xyluglucan degradation, gut microbiota specific, periplasmatic | 1133 H2O + Xyloglucan => 6 L-arabinose + 60 L-fucose + 108 D-Galactose + 600 D-glucose + 360 aldehydo-D-xylose | periplasm | - | - | -
Eltrombopag M3 (Glucuronide Conjugate) beta-glucuronidase | 2 S-Adenosyl-L-homocysteine + Eltrombopag M3 (Glucuronide Conjugate) + 4 H+ + 2 NADH => 2 S-Adenosyl-L-methionine + D-glucuronate + 2 NAD+ + Sb-611855 (Intermediate Of M3) | cytosol | - | 665954.3.127_56.peg | -
glucuronide-conjugate of 3-methoxy-acetaminophen beta-glucuronidase | S-Adenosyl-L-methionine + glucuronide-conjugate of 3-methoxy-acetaminophen + H2O => 3-methoxy-acetaminophen + S-Adenosyl-L-homocysteine + D-glucuronate + H+ | cytosol | - | 665954.3.127_56.peg | -
Eltrombopag M3 (Glucuronide Conjugate) beta-glucuronidase  extracellular, periplasmatic | 2 S-Adenosyl-L-homocysteine [cytosol] + Eltrombopag M3 (Glucuronide Conjugate) [periplasm] + 4 H+ [cytosol] + 2 NADH [cytosol] => 2 S-Adenosyl-L-methionine [cytosol] + D-glucuronate [periplasm] + 2 NAD+ [cytosol] + Sb-611855 (Intermediate Of M3) [periplasm] | several | - | - | -
glucuronide-conjugate of 3-methoxy-acetaminophen beta-glucuronidase  extracellular, periplasmatic | S-Adenosyl-L-methionine [cytosol] + glucuronide-conjugate of 3-methoxy-acetaminophen [periplasm] + H2O [periplasm] => 3-methoxy-acetaminophen [periplasm] + S-Adenosyl-L-homocysteine [cytosol] + D-glucuronate [periplasm] + H+ [periplasm] | several | - | - | -